Sulfur metabolism in Bacillus mycoides CER074
Subsystem of AGORA2 Bacillus mycoides CER074, a genome-scale metabolic model of Bacillus mycoides CER074, version 2.01. It holds 12 reactions and 28 genes.

1. S-Alkyl-L-cysteine S-oxide alkyl-sulfenate-lyase
   S-Alkyl-L-cysteine S-oxide <=> 2-aminoacrylic acid + Alkyl sulfenate  (cytosol)
   Genes: WP_002067265.1 or IEY_RS06415 or WP_002089285.1 or WP_002129107.1 or IEY_RS03220

2. Adenosine phosphosulfate reductase (Menaquinol), EC 1.8.4.8
   Menaquinol 8 + Phosphoadenosine phosphosulfate => 2 proton + Menaquinone 8 + adenosine 3,5-bismonophosphate(4-) + Sulfite  (cytosol)
   Genes: 1053199.3.4164_12.peg

3. Sulfite reductase (ferredoxin), EC 1.8.7.1
   3 Oxidized ferredoxin + 3 Water + Hydrogen sulfide <=> 3 Reduced ferredoxin + 2 proton + Sulfite  (cytosol)
   Genes: IEY_RS20140
   MetaNetX MNXR84814

4. sulfite reductase (NADPH2), EC 1.8.1.2
   5 proton + 3 Nicotinamide adenine dinucleotide phosphate - reduced + Sulfite => 3 Water + Hydrogen sulfide + 3 Nicotinamide adenine dinucleotide phosphate  (cytosol)
   Genes: 1053199.3.804_15.peg

5. Thiosulfate thiol sulfurtransferase
   2 Reduced glutathione + thiosulfate(2-) <=> Oxidized glutathione + Hydrogen sulfide + Sulfite  (cytosol)
   Genes: WP_002129219.1 or IEY_RS05745 or IEY_RS05570 or WP_002129244.1 or WP_002015930.1
   MetaNetX MNXR84885

6. thiol-containing-reductant:hydroperoxide oxidoreductase
   2 Aryl thiol + Hydroperoxide <=> Water + alcohol + Oxidized thiol-containing reductant (R-S-S-R)  (cytosol)
   Genes: WP_000924420.1 or WP_002029647.1

7. 2-mercaptoethanesulfonate,acetoacetate:NADP+ oxidoreductase
   Acetoacetate + Coenzyme M + Nicotinamide adenine dinucleotide phosphate <=> Carbon dioxide + Nicotinamide adenine dinucleotide phosphate - reduced + 2-(2-Oxopropylthio)ethanesulfonate  (cytosol)
   Genes: WP_002089563.1

8. S-Methyl-3-phospho-1-thio-D-glycerate phosphohydrolase
   Water + S-Methyl-3-phospho-1-thio-D-glycerate <=> proton + S-Methyl-1-thio-D-glycerate + hydrogenphosphate  (cytosol)
   Genes: IEY_RS16630 or WP_002127184.1

9. Sulfoacetaldehyde acetyltransferase, EC 2.3.3.15
   hydrogenphosphate + Sulfoacetaldehyde => Acetyl phosphate + proton + Sulfite  (cytosol)
   Genes: IEY_RS16130

10. FMN-dependent monooxygenase taurine
   Reduced FMN + O2 + Taurine => Aminoacetaldehyde + FMN + Water + proton + Sulfite  (cytosol)
   Genes: IEY_RS13290 or WP_003189675.1
   MetaNetX MNXR82821

11. AMP,sulfite:thioredoxin-disulfide oxidoreductase(adenosine-5-phosphosulfate-forming), EC 1.8.4.10
   Water + Phosphoadenosine phosphosulfate + Reduced thioredoxin => AMP + 2 proton + hydrogenphosphate + Sulfite + Oxidized thioredoxin  (cytosol)
   Genes: IEY_RS20155 and IEY_RS20155
   MetaNetX MNXR81713

12. Thioredoxin reductase (EC 1.8.1.9)
   proton + Nicotinamide adenine dinucleotide phosphate - reduced + Oxidized thioredoxin <=> Nicotinamide adenine dinucleotide phosphate + Reduced thioredoxin  (cytosol)
   Genes: IEY_RS25245 or IEY_RS19805 or WP_002013066.1 or IEY_RS02105 or IEY_RS14005 or IEY_RS03120
   MetaNetX MNXR84310

Genes: WP_002067265.1, IEY_RS06415, WP_002089285.1, WP_002129107.1, IEY_RS03220, 1053199.3.4164_12.peg, IEY_RS20140, WP_000924420.1, WP_002029647.1, WP_002089563.1, IEY_RS16630, WP_002127184.1, IEY_RS20155, IEY_RS16130, 1053199.3.804_15.peg, IEY_RS13290, WP_003189675.1, IEY_RS25245, IEY_RS19805, WP_002013066.1, IEY_RS02105, IEY_RS14005, IEY_RS03120, WP_002129219.1, IEY_RS05745, IEY_RS05570, WP_002129244.1, WP_002015930.1